Pathway: Valine, leucine and isoleucine degradation - Halomonas sp. 'Soap Lake #7'
KEGG pathway haso00280
Organism: Halomonas sp. 'Soap Lake #7' (Prokaryotes > Bacteria > other Gammaproteobacteria > Halomonas)
Projected from a reference pathway through KEGG orthologs, so not all of it need apply to this organism.
Only part of this genome's gene assignments is listed here.
Class: Metabolism > Amino acid metabolism

Leucine degradation, leucine => acetoacetate + acetyl-CoA (module M00036, complete in this genome):
1) L-Leucine <=> 4-Methyl-2-oxopentanoate. L-Leucine + 2-Oxoglutarate <=> 4-Methyl-2-oxopentanoate + L-Glutamate (R01090, EC 2.6.1.42). Catalysed by branched-chain amino acid aminotransferase: B2G49_13680.
2) 4-Methyl-2-oxopentanoate + Enzyme N6-(lipoyl)lysine => [Dihydrolipoyllysine-residue (2-methylpropanoyl)transferase] S-(3-methylbutanoyl)dihydrolipoyllysine. 4-Methyl-2-oxopentanoate + Thiamin diphosphate <=> 3-Methyl-1-hydroxybutyl-ThPP + CO2 (R07601, EC 1.2.4.4). Catalysed by 2-oxoisovalerate dehydrogenase E1 component subunit alpha: B2G49_07725; 2-oxoisovalerate dehydrogenase E1 component subunit beta: B2G49_07720; 2-oxoisovalerate dehydrogenase E1 component: B2G49_17220. Then: 3-Methyl-1-hydroxybutyl-ThPP + Enzyme N6-(lipoyl)lysine <=> [Dihydrolipoyllysine-residue (2-methylpropanoyl)transferase] S-(3-methylbutanoyl)dihydrolipoyllysine + Thiamin diphosphate (R07602, EC 1.2.4.4). Catalysed by 2-oxoisovalerate dehydrogenase E1 component subunit alpha: B2G49_07725; 2-oxoisovalerate dehydrogenase E1 component subunit beta: B2G49_07720; 2-oxoisovalerate dehydrogenase E1 component: B2G49_17220.
3) [Dihydrolipoyllysine-residue (2-methylpropanoyl)transferase] S-(3-methylbutanoyl)dihydrolipoyllysine => 3-Methylbutanoyl-CoA + Enzyme N6-(dihydrolipoyl)lysine. 3-Methylbutanoyl-CoA + Enzyme N6-(dihydrolipoyl)lysine <=> CoA + [Dihydrolipoyllysine-residue (2-methylpropanoyl)transferase] S-(3-methylbutanoyl)dihydrolipoyllysine (R04097, EC 2.3.1.168). Catalysed by 2-oxoisovalerate dehydrogenase E2 component (dihydrolipoyl transacylase): B2G49_07715.
4) Enzyme N6-(dihydrolipoyl)lysine => Enzyme N6-(lipoyl)lysine. Enzyme N6-(dihydrolipoyl)lysine + NAD+ <=> Enzyme N6-(lipoyl)lysine + NADH + H+ (R07618, EC 1.8.1.4). Catalysed by dihydrolipoyl dehydrogenase: B2G49_03175, B2G49_17235.
5) From the product of step 3: 3-Methylbutanoyl-CoA => 3-Methylcrotonyl-CoA. 3-Methylbutanoyl-CoA + FAD <=> 3-Methylcrotonyl-CoA + FADH2 (R04095, EC 1.3.8.4, 1.3.8.7). Catalysed by acyl-CoA dehydrogenase: B2G49_10490, B2G49_20295; isovaleryl-CoA dehydrogenase: B2G49_05790.
6) 3-Methylcrotonyl-CoA => 3-Methylglutaconyl-CoA. ATP + 3-Methylcrotonyl-CoA + HCO3- <=> ADP + Orthophosphate + 3-Methylglutaconyl-CoA (R04138, EC 6.4.1.4). Catalysed by 3-methylcrotonyl-CoA carboxylase alpha subunit: B2G49_05775; 3-methylcrotonyl-CoA carboxylase beta subunit: B2G49_05785.
7) 3-Methylglutaconyl-CoA <=> (S)-3-Hydroxy-3-methylglutaryl-CoA. (S)-3-Hydroxy-3-methylglutaryl-CoA <=> 3-Methylglutaconyl-CoA + H2O (R02085, EC 4.2.1.18). Catalysed by methylglutaconyl-CoA hydratase: B2G49_05780.
8) (S)-3-Hydroxy-3-methylglutaryl-CoA => Acetoacetate. (S)-3-Hydroxy-3-methylglutaryl-CoA <=> Acetyl-CoA + Acetoacetate (R01360, EC 4.1.3.4). Catalysed by hydroxymethylglutaryl-CoA lyase: B2G49_05770, B2G49_14645.

Further reactions:
* 3-Methyl-2-oxobutanoic acid + Thiamin diphosphate => 2-Methyl-1-hydroxypropyl-ThPP. 3-Methyl-2-oxobutanoic acid + Thiamin diphosphate <=> 2-Methyl-1-hydroxypropyl-ThPP + CO2 (R07599, EC 1.2.4.4). Catalysed by 2-oxoisovalerate dehydrogenase E1 component subunit alpha: B2G49_07725; 2-oxoisovalerate dehydrogenase E1 component subunit beta: B2G49_07720; 2-oxoisovalerate dehydrogenase E1 component: B2G49_17220.
* 2-Methyl-1-hydroxypropyl-ThPP + Enzyme N6-(lipoyl)lysine <=> [Dihydrolipoyllysine-residue (2-methylpropanoyl)transferase] S-(2-methylpropanoyl)dihydrolipoyllysine + Thiamin diphosphate (R07600, EC 1.2.4.4). Catalysed by 2-oxoisovalerate dehydrogenase E1 component subunit alpha: B2G49_07725; 2-oxoisovalerate dehydrogenase E1 component subunit beta: B2G49_07720; 2-oxoisovalerate dehydrogenase E1 component: B2G49_17220.
* (S)-3-Methyl-2-oxopentanoic acid + Thiamin diphosphate => 2-Methyl-1-hydroxybutyl-ThPP. (S)-3-Methyl-2-oxopentanoic acid + Thiamin diphosphate <=> 2-Methyl-1-hydroxybutyl-ThPP + CO2 (R07603, EC 1.2.4.4). Catalysed by 2-oxoisovalerate dehydrogenase E1 component subunit alpha: B2G49_07725; 2-oxoisovalerate dehydrogenase E1 component subunit beta: B2G49_07720; 2-oxoisovalerate dehydrogenase E1 component: B2G49_17220.
* Enzyme N6-(lipoyl)lysine + 2-Methyl-1-hydroxybutyl-ThPP => [Dihydrolipoyllysine-residue (2-methylpropanoyl)transferase] S-(2-methylbutanoyl)dihydrolipoyllysine + Thiamin diphosphate. 2-Methyl-1-hydroxybutyl-ThPP + Enzyme N6-(lipoyl)lysine <=> [Dihydrolipoyllysine-residue (2-methylpropanoyl)transferase] S-(2-methylbutanoyl)dihydrolipoyllysine + Thiamin diphosphate (R07604, EC 1.2.4.4). Catalysed by 2-oxoisovalerate dehydrogenase E1 component subunit alpha: B2G49_07725; 2-oxoisovalerate dehydrogenase E1 component subunit beta: B2G49_07720; 2-oxoisovalerate dehydrogenase E1 component: B2G49_17220.
* [Dihydrolipoyllysine-residue (2-methylpropanoyl)transferase] S-(2-methylbutanoyl)dihydrolipoyllysine => (S)-2-Methylbutanoyl-CoA + Enzyme N6-(dihydrolipoyl)lysine. (S)-2-Methylbutanoyl-CoA + Enzyme N6-(dihydrolipoyl)lysine <=> CoA + [Dihydrolipoyllysine-residue (2-methylpropanoyl)transferase] S-(2-methylbutanoyl)dihydrolipoyllysine (R03174, EC 2.3.1.168). Catalysed by 2-oxoisovalerate dehydrogenase E2 component (dihydrolipoyl transacylase): B2G49_07715.
* (S)-2-Methylbutanoyl-CoA => 2-Methylbut-2-enoyl-CoA. (S)-2-Methylbutanoyl-CoA + Acceptor <=> 2-Methylbut-2-enoyl-CoA + Reduced acceptor (R03172, EC 1.3.8.7). Catalysed by acyl-CoA dehydrogenase: B2G49_10490, B2G49_20295.
* 2-Methylbut-2-enoyl-CoA => (2S,3S)-3-Hydroxy-2-methylbutanoyl-CoA. (2S,3S)-3-Hydroxy-2-methylbutanoyl-CoA <=> 2-Methylbut-2-enoyl-CoA + H2O (R04204, EC 4.2.1.17). Catalysed by enoyl-CoA hydratase: B2G49_16845; 3-hydroxyacyl-CoA dehydrogenase / enoyl-CoA hydratase / 3-hydroxybutyryl-CoA epimerase / enoyl-CoA isomerase: B2G49_09960.
* (2S,3S)-3-Hydroxy-2-methylbutanoyl-CoA <=> 2-Methylacetoacetyl-CoA. (2S,3S)-3-Hydroxy-2-methylbutanoyl-CoA + NAD+ <=> 2-Methylacetoacetyl-CoA + NADH + H+ (R04203, EC 1.1.1.35). Catalysed by 3-hydroxyacyl-CoA dehydrogenase / enoyl-CoA hydratase / 3-hydroxybutyryl-CoA epimerase / enoyl-CoA isomerase: B2G49_09960.
* 2-Methylacetoacetyl-CoA => Propanoyl-CoA + Acetyl-CoA. Propanoyl-CoA + Acetyl-CoA <=> CoA + 2-Methylacetoacetyl-CoA (R00927, EC 2.3.1.16). Catalysed by acetyl-CoA acyltransferase: B2G49_09955, B2G49_18280.
* Acetyl-CoA <=> Acetoacetyl-CoA. 2 Acetyl-CoA <=> CoA + Acetoacetyl-CoA (R00238, EC 2.3.1.16, 2.3.1.9). Catalysed by acetyl-CoA C-acetyltransferase: B2G49_10000, B2G49_10110, B2G49_14610, B2G49_17515; acetyl-CoA acyltransferase: B2G49_09955, B2G49_18280.
* [Dihydrolipoyllysine-residue (2-methylpropanoyl)transferase] S-(2-methylpropanoyl)dihydrolipoyllysine => 2-Methylpropanoyl-CoA + Enzyme N6-(dihydrolipoyl)lysine. 2-Methylpropanoyl-CoA + Enzyme N6-(dihydrolipoyl)lysine <=> CoA + [Dihydrolipoyllysine-residue (2-methylpropanoyl)transferase] S-(2-methylpropanoyl)dihydrolipoyllysine (R02662, EC 2.3.1.168). Catalysed by 2-oxoisovalerate dehydrogenase E2 component (dihydrolipoyl transacylase): B2G49_07715.
* 2-Methylpropanoyl-CoA => 2-Methylprop-2-enoyl-CoA. 2-Methylpropanoyl-CoA + Acceptor <=> 2-Methylprop-2-enoyl-CoA + Reduced acceptor (R02661, EC 1.3.8.7). Catalysed by acyl-CoA dehydrogenase: B2G49_10490, B2G49_20295.
* 2-Methylprop-2-enoyl-CoA => (S)-3-Hydroxyisobutyryl-CoA. 2-Methylprop-2-enoyl-CoA + H2O <=> (S)-3-Hydroxyisobutyryl-CoA (R04224, EC 4.2.1.17). Catalysed by enoyl-CoA hydratase: B2G49_16845; 3-hydroxyacyl-CoA dehydrogenase / enoyl-CoA hydratase / 3-hydroxybutyryl-CoA epimerase / enoyl-CoA isomerase: B2G49_09960.
* (S)-3-Hydroxyisobutyrate <=> (S)-Methylmalonate semialdehyde. (S)-3-Hydroxyisobutyrate + NAD+ <=> (S)-Methylmalonate semialdehyde + NADH + H+ (R05066, EC 1.1.1.31). Catalysed by 3-hydroxyisobutyrate dehydrogenase: B2G49_05840, B2G49_15630, B2G49_18610.
* (S)-Methylmalonate semialdehyde => Methylmalonate. (S)-Methylmalonate semialdehyde + NAD+ + H2O <=> Methylmalonate + NADH + H+ (R03869, EC 1.2.1.3). Catalysed by aldehyde dehydrogenase (NAD+): B2G49_15590, B2G49_15635, B2G49_18605.
* Methylmalonate => (R)-Methylmalonyl-CoA. Methylmalonate + CoA + ATP <=> (R)-Methylmalonyl-CoA + AMP + Diphosphate (R03383, EC 6.2.1.-). Catalysed by malonyl-CoA/methylmalonyl-CoA synthetase: B2G49_04520.
* 3-Methylcrotonyl-CoA <=> 3-Hydroxyisovaleryl-CoA. 3-Hydroxyisovaleryl-CoA <=> 3-Methylcrotonyl-CoA + H2O (R04137, EC 4.2.1.17). Catalysed by enoyl-CoA hydratase: B2G49_16845; 3-hydroxyacyl-CoA dehydrogenase / enoyl-CoA hydratase / 3-hydroxybutyryl-CoA epimerase / enoyl-CoA isomerase: B2G49_09960.
* Acetoacetate <=> Acetoacetyl-CoA. Succinyl-CoA + Acetoacetate <=> Succinate + Acetoacetyl-CoA (R00410, EC 2.8.3.5). Catalysed by 3-oxoacid CoA-transferase subunit A: B2G49_06930; 3-oxoacid CoA-transferase subunit B: B2G49_06935.
* L-Valine <=> 3-Methyl-2-oxobutanoic acid. L-Valine + 2-Oxoglutarate <=> 3-Methyl-2-oxobutanoic acid + L-Glutamate (R01214, EC 2.6.1.42). Catalysed by branched-chain amino acid aminotransferase: B2G49_13680.
* 2-Methyl-3-oxopropanoate => Propanoyl-CoA. 2-Methyl-3-oxopropanoate + CoA + NAD+ <=> Propanoyl-CoA + CO2 + NADH + H+ (R00922, EC 1.2.1.27). Catalysed by malonate-semialdehyde dehydrogenase (acetylating) / methylmalonate-semialdehyde dehydrogenase: B2G49_02465, B2G49_11880, B2G49_15145.
* L-Isoleucine <=> (S)-3-Methyl-2-oxopentanoic acid. L-Isoleucine + 2-Oxoglutarate <=> (S)-3-Methyl-2-oxopentanoic acid + L-Glutamate (R02199, EC 2.6.1.42). Catalysed by branched-chain amino acid aminotransferase: B2G49_13680.
* L-3-Aminoisobutanoate <=> (S)-Methylmalonate semialdehyde. L-Alanine + (S)-Methylmalonate semialdehyde <=> Pyruvate + L-3-Aminoisobutanoate (R04187, EC 2.6.1.18). Catalysed by beta-alanine--pyruvate transaminase: B2G49_15150.
* L-3-Aminoisobutanoate <=> (S)-Methylmalonate semialdehyde. L-3-Aminoisobutanoate + 2-Oxoglutarate <=> (S)-Methylmalonate semialdehyde + L-Glutamate (R04188, EC 2.6.1.22). Catalysed by 4-aminobutyrate aminotransferase / (S)-3-amino-2-methylpropionate transaminase / 5-aminovalerate transaminase: B2G49_11390, B2G49_13030, B2G49_15410.

Modules complete in this genome:
* Leucine degradation, leucine => acetoacetate + acetyl-CoA (M00036)
